Alanine, aspartate and glutamate metabolism in Fructilactobacillus lindneri
Subsystem of KBase model GCF_001702135.1, a genome-scale metabolic model of Fructilactobacillus lindneri. It holds 11 reactions and 10 genes.
The model file names no subsystems; reactions are grouped by the subsystem or pathway that their identifiers have in BiGG, VMH, KEGG or MetaCyc, so a group may be only a fragment of its pathway.

1. Succinate-semialdehyde:NAD+ oxidoreductase (rxn00508_c0), EC 1.2.1.16, 1.2.1.24
   H2O + NAD + 4-Oxobutanoate -> NADH + Succinate + 2 H+  (cytosol)
   Genes: AYR59_RS02305

2. L-Asparagine amidohydrolase (rxn00342_c0), EC 3.5.1.1, 3.5.1.38
   H2O + L-Asparagine <-> NH3 + L-Aspartate  (cytosol)
   Genes: AYR59_RS03160

3. L-Aspartate:2-oxoglutarate aminotransferase (rxn00260_c0), EC 2.6.1.1
   2-Oxoglutarate + L-Aspartate <-> L-Glutamate + Oxaloacetate  (cytosol)
   Genes: AYR59_RS01265 and AYR59_RS03630 and AYR59_RS04865

4. L-glutamine:D-fructose-6-phosphate isomerase (deaminating) (rxn00555_c0), EC 2.6.1.16
   L-Glutamine + D-fructose-6-phosphate <-> L-Glutamate + D-Glucosamine phosphate  (cytosol)
   Genes: AYR59_RS06830

5. L-Glutamate:ammonia ligase (ADP-forming) (rxn00187_c0), EC 6.3.1.2
   ATP + NH3 + L-Glutamate -> ADP + Phosphate + L-Glutamine + H+  (cytosol)
   Genes: AYR59_RS00200

6. L-Glutamine amidohydrolase (rxn00189_c0), EC 3.5.1.2, 3.5.1.38, 6.3.5.4
   H2O + L-Glutamine -> NH3 + L-Glutamate  (cytosol)
   Genes: AYR59_RS03390

7. L-glutamate 1-carboxy-lyase (4-aminobutanoate-forming) (rxn00194_c0), EC 4.1.1.15
   L-Glutamate + H+ -> CO2 + GABA  (cytosol)

8. L-Citrulline:L-aspartate ligase (AMP-forming) (rxn01434_c0), EC 6.3.4.5
   ATP + L-Aspartate + Citrulline <-> PPi + AMP + 2 H+ + L-Argininosuccinate  (cytosol)
   Genes: AYR59_RS02065

9. 2-(Nomega-L-arginino)succinate arginine-lyase (fumarate-forming) (rxn00802_c0), EC 4.3.2.1
   L-Argininosuccinate <-> L-Arginine + Fumarate  (cytosol)
   Genes: AYR59_RS02070

10. L-Aspartate ammonia-lyase (rxn00347_c0), EC 3.5.1.38, 4.3.1.1
   NH3 + Fumarate -> L-Aspartate  (cytosol)

11. L-Alanine:NAD+ oxidoreductase (deaminating) (rxn00278_c0), EC 1.4.1.1
   NADH + NH3 + Pyruvate + H+ -> H2O + NAD + L-Alanine  (cytosol)